Fatty acid elongation in an organism or community that the file does not name
Subsystem of AAA027D23 (celawson87/reverseEcology), a genome-scale metabolic model of an organism or community that the file does not name. It holds 6 reactions and 1 gene.
The model file names no subsystems; reactions are grouped by the subsystem or pathway that their identifiers have in BiGG, VMH, KEGG or MetaCyc, so a group may be only a fragment of its pathway.

reaction | equation | compartment | EC | gene rule | PMID
rxn03241_c: (S)-3-Hydroxytetradecanoyl-CoA hydro-lyase | (S)-3-Hydroxytetradecanoyl-CoA <=> H2O + (2E)-Tetradecenoyl-CoA | cytosol | 4.2.1.17, 4.2.1.74 | AAA027D23_CDS_1531 | -
rxn03245_c: (S)-Hydroxydecanoyl-CoA hydro-lyase | (S)-Hydroxydecanoyl-CoA <=> H2O + (2E)-Decenoyl-CoA | cytosol | 4.2.1.17, 4.2.1.74 | AAA027D23_CDS_1531 | -
rxn02911_c: (S)-3-Hydroxydodecanoyl-CoA hydro-lyase | (S)-3-Hydroxydodecanoyl-CoA <=> H2O + (2E)-Dodecenoyl-CoA | cytosol | 4.2.1.17, 4.2.1.74 | AAA027D23_CDS_1531 | -
rxn03250_c: (S)-Hydroxyhexanoyl-CoA hydro-lyase | (S)-Hydroxyhexanoyl-CoA <=> H2O + (2E)-Hexenoyl-CoA | cytosol | 4.2.1.-, 4.2.1.17, 4.2.1.74 | AAA027D23_CDS_1531 | -
rxn03240_c: (S)-3-Hydroxyhexadecanoyl-CoA hydro-lyase | (S)-3-Hydroxyhexadecanoyl-CoA <=> H2O + (2E)-Hexadecenoyl-CoA | cytosol | 4.2.1.17, 4.2.1.74 | AAA027D23_CDS_1531 | -
rxn03247_c: (S)-Hydroxyoctanoyl-CoA hydro-lyase | (S)-Hydroxyoctanoyl-CoA <=> H2O + (2E)-Octenoyl-CoA | cytosol | 4.2.1.17, 4.2.1.74 | AAA027D23_CDS_1531 | -